L_lactis_310 (DriesClose/Validation-PaRMMoSaHN): NAD salvage pathway II (PNC IV cycle)
Organism: an organism or community that the file does not name
5 reactions and 3 genes.

1. NAD+ phosphohydrolase, EC 3.6.1.23, 3.6.1.9, 3.6.1.19
   H2O + NAD → 2 H+ + AMP + Nicotinamide ribonucleotide  (cytosol)
   Genes: MAHDIM_01495

2. ATP:nicotinamide-nucleotide adenylyltransferase, EC 2.7.7.18
   ATP + Nicotinamide ribonucleotide ⇌ PPi + NAD  (cytosol)
   Genes: MAHDIM_06300

3. deamido-NAD+:ammonia ligase (AMP-forming), EC 6.3.1.5
   ATP + NH3 + Deamido-NAD → PPi + 2 H+ + NAD + AMP  (cytosol)
   Genes: MAHDIM_06320

4. Deamino-NAD+ nucleotidohydrolase, EC 3.6.1.23, 3.6.1.9, 3.6.1.19
   H2O + Deamido-NAD → 2 H+ + AMP + Nicotinate ribonucleotide  (cytosol)
   Genes: MAHDIM_01495

5. ATP:nicotinamide-nucleotide adenylyltransferase, EC 2.7.7.18
   ATP + Nicotinate ribonucleotide ⇌ PPi + Deamido-NAD  (cytosol)
   Genes: MAHDIM_06300

Genes: MAHDIM_01495, MAHDIM_06300, MAHDIM_06320